A KEGG organism pathway
Organism: Streptococcus suis SC84 (serotype 2) (Prokaryotes > Bacteria > Bacilli > Streptococcus)
Derived from the reference map by orthology, which does not show that the pathway is active here.

[Reaction sequence 1]
(1) Oxaloacetate + Acetyl-CoA <=> Citrate. Citrate + CoA <=> Acetyl-CoA + H2O + Oxaloacetate (R00351, EC 2.3.3.1, 2.3.3.5). Catalysed by citrate synthase: citZ (SSUSC84_1079).
(2) Citrate <=> Isocitrate. Citrate <=> cis-Aconitate + H2O (R01325, EC 4.2.1.3). Catalysed by aconitate hydratase: acnA (SSUSC84_1080). Then: Isocitrate <=> cis-Aconitate + H2O (R01900, EC 4.2.1.3). Catalysed by aconitate hydratase: acnA. Alternatively: Citrate <=> Isocitrate (R01324, EC 4.2.1.3). Catalysed by aconitate hydratase: acnA.
(3) Isocitrate => 2-Oxoglutarate. Isocitrate + NADP+ <=> Oxalosuccinate + NADPH + H+ (R01899, EC 1.1.1.42). Catalysed by isocitrate dehydrogenase: icd (SSUSC84_1078). Then: Oxalosuccinate <=> 2-Oxoglutarate + CO2 (R00268, EC 1.1.1.42). Catalysed by isocitrate dehydrogenase: icd. Alternatively: Isocitrate + NADP+ <=> 2-Oxoglutarate + CO2 + NADPH + H+ (R00267, EC 1.1.1.42). Catalysed by isocitrate dehydrogenase: icd.

[Reaction sequence 2]
(1) Pyruvate + Thiamin diphosphate => 2-(alpha-Hydroxyethyl)thiamine diphosphate. Pyruvate + Thiamin diphosphate <=> 2-(alpha-Hydroxyethyl)thiamine diphosphate + CO2 (R00014, EC 1.2.4.1). Catalysed by pyruvate dehydrogenase E1 component subunit alpha: pdhA (SSUSC84_1662); pyruvate dehydrogenase E1 component subunit beta: pdhB (SSUSC84_1661).
(2) 2-(alpha-Hydroxyethyl)thiamine diphosphate + Enzyme N6-(lipoyl)lysine <=> [Dihydrolipoyllysine-residue acetyltransferase] S-acetyldihydrolipoyllysine + Thiamin diphosphate (R03270, EC 1.2.4.1). Catalysed by pyruvate dehydrogenase E1 component subunit alpha: pdhA; pyruvate dehydrogenase E1 component subunit beta: pdhB.
(3) [Dihydrolipoyllysine-residue acetyltransferase] S-acetyldihydrolipoyllysine <=> Acetyl-CoA + Enzyme N6-(dihydrolipoyl)lysine. Acetyl-CoA + Enzyme N6-(dihydrolipoyl)lysine <=> CoA + [Dihydrolipoyllysine-residue acetyltransferase] S-acetyldihydrolipoyllysine (R02569, EC 2.3.1.12). Catalysed by pyruvate dehydrogenase E2 component (dihydrolipoyllysine-residue acetyltransferase): pdhC (SSUSC84_1660).
Alternative to steps 1-3: Pyruvate => Acetyl-CoA. Pyruvate + CoA + NAD+ <=> Acetyl-CoA + CO2 + NADH + H+ (R00209, EC 1.2.1.104). Catalysed by pyruvate dehydrogenase E1 component subunit alpha: pdhA; pyruvate dehydrogenase E1 component subunit beta: pdhB; dihydrolipoyl dehydrogenase: acoL (SSUSC84_1659); pyruvate dehydrogenase E2 component (dihydrolipoyllysine-residue acetyltransferase): pdhC.
(4) Enzyme N6-(dihydrolipoyl)lysine <=> Enzyme N6-(lipoyl)lysine. Enzyme N6-(dihydrolipoyl)lysine + NAD+ <=> Enzyme N6-(lipoyl)lysine + NADH + H+ (R07618, EC 1.8.1.4). Catalysed by dihydrolipoyl dehydrogenase: acoL.

Name of this pathway: Citrate cycle (TCA cycle) - Streptococcus suis SC84 (serotype 2)
KEGG pathway sss00020
Class: Metabolism > Carbohydrate metabolism

[Modules complete in this genome]
Citrate cycle, first carbon oxidation, oxaloacetate => 2-oxoglutarate (M00010)
Pyruvate oxidation, pyruvate => acetyl-CoA (M00307)
